Lactobacillus plantarum strain Nizo2830 (Tjmoutinho/Lactobacillus): Reactions with no subsystem (part 2 of 2)
Organism: Lactiplantibacillus plantarum
285 reactions and 246 genes.

142. 12-methyl-tetra-decanoyl-ACP:malonyl-[acyl-carrier-protein] C-acyltransferase (decarboxylating) (rxn05379_c), EC 2.3.1.0
   Malonyl-acyl-carrierprotein- + 12-methyl-tetra-decanoyl-ACP => CO2 + ACP + 14-methyl-3-oxo-hexa-decanoyl-ACP  (cytosol)
   Genes: (1590_._213_._peg_._296 or 1590_._213_._peg_._3123) and 1590_._213_._peg_._300

143. 14-methyl-3-oxo-hexa-decanoyl-ACP:NADP+ oxidoreductase (rxn05380_c), EC 1.1.1.0
   NADPH + H+ + 14-methyl-3-oxo-hexa-decanoyl-ACP => NADP + 14-methyl-3-hydroxy-hexa-decanoyl-ACP  (cytosol)

144. 14-methyl-3-hydroxy-hexa-decanoyl-ACP hydro-lyase (rxn05381_c), EC 4.2.1.0
   14-methyl-3-hydroxy-hexa-decanoyl-ACP => H2O + 14-methyl-trans-hexa-dec-2-enoyl-ACP  (cytosol)

145. 14-methyl-trans-hexa-dec-2-enoyl-ACP:NAD+ oxidoreductase (A-specific) (rxn05438_c), EC 1.3.1.0
   NADH + H+ + 14-methyl-trans-hexa-dec-2-enoyl-ACP => NAD + 14-methyl-hexa-decanoyl-ACP  (cytosol)
   Genes: 1590_._213_._peg_._306

146. DNA replication (rxn13783_c)
   => DNA replication  (cytosol)
   Genes: (1590_._213_._peg_._1643 or 1590_._213_._peg_._2088) and 1590_._213_._peg_._156 and 1590_._213_._peg_._1605 and 1590_._213_._peg_._2081 and 1590_._213_._peg_._2082 and 1590_._213_._peg_._2085 and 1590_._213_._peg_._2086 and 1590_._213_._peg_._248 and 1590_._213_._peg_._263 and 1590_._213_._peg_._2763 and 1590_._213_._peg_._3165 and 1590_._213_._peg_._3176 and 1590_._213_._peg_._451 and 1590_._213_._peg_._452 and 1590_._213_._peg_._459 and 1590_._213_._peg_._484 and 1590_._213_._peg_._494 and 1590_._213_._peg_._495 and 1590_._213_._peg_._502

147. ATP:guanidinoethyyl-methyl-phosphate phosphotransferase (rxn03046_c), EC 2.7.3.7
   ATP + Guanidinoethyl methyl phosphate <=> ADP + H+ + N'-Phosphoguanidinoethyl methyl phosphate  (cytosol)
   Genes: 1590_._213_._peg_._1358

148. ATP:D-ribose-5-phosphate 1-phosphotransferase (rxn00771_c), EC 2.7.1.18
   ATP + H+ + ribose-5-phosphate <=> ADP + Ribose 1,5-bisphosphate  (cytosol)
   Genes: 1590_._213_._peg_._1190

149. isopentadecanoyl-lipoteichoic acid synthesis (n=24), linked, glucose substituted (rxn10304_c), EC 2.4.1.52
   24 UDP-glucose + Isopentadecanoyllipoteichoic acid (n=24), linked, unsubstituted <=> 24 UDP + Isopentadecanoyllipoteichoic acid (n=24), linked, glucose substituted  (cytosol)
   Genes: 1590_._213_._peg_._757 or 1590_._213_._peg_._758 or 1590_._213_._peg_._759 or 1590_._213_._peg_._760 or 1590_._213_._peg_._766

150. isohexadecanoyl-phosphatidate cytidylyltransferase (rxn10225_c), EC 2.7.7.41
   CTP + 1,2-diisohexadecanoyl-sn-glycerol 3-phosphate <=> PPi + H+ + CDP-1,2-diisohexadecanoylglycerol  (cytosol)
   Genes: 1590_._213_._peg_._2690

151. rxn03463 (rxn03463_c), EC 2.4.99.8
   CMP-N-acetylneuraminate + GT1a <=> CMP + H+ + GQ1  (cytosol)
   Genes: 1590_._213_._peg_._236

152. Acylneuraminyl hydrolase (rxn03465_c), EC 3.2.1.18
   Neu5Ac + GT1b <=> H2O + GQ1  (cytosol)
   Genes: 1590_._213_._peg_._2027

153. Lactose galactohydrolase (rxn00816_c), EC 3.2.1.108, 3.2.1.23
   H2O + LACT <=> D-Glucose + Galactose  (cytosol)
   Genes: 1590_._213_._peg_._1901 or 1590_._213_._peg_._1888 or 1590_._213_._peg_._1902 or 1590_._213_._peg_._1888

154. Maltodextrin glucosidase (maltopentaose) (rxn08934_c)
   H2O + Maltopentaose <=> D-Glucose + Maltotetraose  (cytosol)
   Genes: 1590_._213_._peg_._2025 or 1590_._213_._peg_._2258 or 1590_._213_._peg_._2273 or 1590_._213_._peg_._2276

155. Maltodextrin glucosidase (maltohexaose) (rxn08935_c)
   H2O + Maltohexaose <=> D-Glucose + Maltopentaose  (cytosol)
   Genes: 1590_._213_._peg_._2025 or 1590_._213_._peg_._2258 or 1590_._213_._peg_._2273 or 1590_._213_._peg_._2276

156. Maltodextrin glucosidase (maltotetraose) (rxn08933_c)
   H2O + Maltotetraose <=> D-Glucose + Amylotriose  (cytosol)
   Genes: 1590_._213_._peg_._2025 or 1590_._213_._peg_._2258 or 1590_._213_._peg_._2273 or 1590_._213_._peg_._2276

157. D-glucose aldose-ketose-isomerase (rxn00223_c), EC 5.3.1.5
   D-Glucose <=> D-Fructose  (cytosol)
   Genes: 1590_._213_._peg_._1158

158. ATP:D-fructose 6-phosphotransferase (rxn00547_c), EC 2.7.1.1, 2.7.1.4
   ATP + D-Fructose <=> ADP + H+ + D-fructose-6-phosphate  (cytosol)
   Genes: 1590_._213_._peg_._2034 or 1590_._213_._peg_._2268 or 1590_._213_._peg_._600

159. ITP:D-fructose-6-phosphate 1-phosphotransferase (rxn00557_c), EC 2.7.1.11
   ITP + D-fructose-6-phosphate <=> H+ + IDP + D-fructose-1,6-bisphosphate  (cytosol)
   Genes: 1590_._213_._peg_._1500 or 1590_._213_._peg_._7

160. UTP:D-fructose-6-phosphate 1-phosphotransferase (rxn00556_c), EC 2.7.1.11
   UTP + D-fructose-6-phosphate <=> UDP + H+ + D-fructose-1,6-bisphosphate  (cytosol)
   Genes: 1590_._213_._peg_._1500 or 1590_._213_._peg_._7

161. ADP:D-fructose-6-phosphate 1-phosphotransferase (rxn04043_c), EC 2.7.1.146
   ADP + D-fructose-6-phosphate <=> AMP + 2 H+ + D-fructose-1,6-bisphosphate  (cytosol)
   Genes: 1590_._213_._peg_._1300 or 1590_._213_._peg_._2056

162. CTP:D-fructose-6-phosphate 1-phosphotransferase (rxn00554_c), EC 2.7.1.11
   CTP + D-fructose-6-phosphate <=> H+ + CDP + D-fructose-1,6-bisphosphate  (cytosol)
   Genes: 1590_._213_._peg_._1500 or 1590_._213_._peg_._7

163. D-Mannitol-1-phosphate:NAD+ 5-oxidoreductase (rxn00546_c), EC 1.1.1.17
   NAD + D-mannitol-1-phosphate <=> NADH + H+ + D-fructose-6-phosphate  (cytosol)
   Genes: 1590_._213_._peg_._2313 or 1590_._213_._peg_._2313

164. D-mannose-6-phosphate aldose-ketose-isomerase (rxn00559_c), EC 5.3.1.8
   D-mannose-6-phosphate <=> D-fructose-6-phosphate  (cytosol)
   Genes: 1590_._213_._peg_._1187

165. D-glucose-6-phosphate aldose-ketose-isomerase (rxn00558_c), EC 5.3.1.9
   D-glucose-6-phosphate <=> D-fructose-6-phosphate  (cytosol)
   Genes: 1590_._213_._peg_._1158

166. Maltodextrin glucosidase (maltoheptaose) (rxn08936_c)
   H2O + Maltoheptaose <=> D-Glucose + Maltohexaose  (cytosol)
   Genes: 1590_._213_._peg_._2025 or 1590_._213_._peg_._2258 or 1590_._213_._peg_._2273 or 1590_._213_._peg_._2276

167. beta-glucosidase (methyl-alpha-D-glucoside) (rxn09978_c), EC 3.2.1.21
   H2O + alpha-Methyl-D-glucoside <=> D-Glucose + Methanol  (cytosol)
   Genes: 1590_._213_._peg_._2027

168. beta-glucosidase (rxn09979_c), EC 3.2.1.21
   H2O + beta-Methylglucoside <=> D-Glucose + Methanol  (cytosol)
   Genes: 1590_._213_._peg_._2027

169. Gal-beta1->3GalNAc-beta1->4Gal-beta1->4Glc-beta1->1'Cer galactohydrolase (rxn03462_c), EC 3.2.1.23
   H2O + GA1 <=> Galactose + GA2  (cytosol)
   Genes: 1590_._213_._peg_._1888

170. rxn06752 (rxn06752_c), EC 3.2.1.18
   H2O + GM2 <=> Neu5Ac + GA2  (cytosol)
   Genes: 1590_._213_._peg_._2027

171. rxn06394 (rxn06394_c), EC 3.2.1.18
   Neu5Ac + LacCer <=> H2O + GM3  (cytosol)
   Genes: 1590_._213_._peg_._2027

172. rxn03467 (rxn03467_c), EC 3.2.1.18
   H2O + GT1b <=> Neu5Ac + GD1b  (cytosol)
   Genes: 1590_._213_._peg_._2027

173. rxn06760 (rxn06760_c), EC 3.2.1.18
   Neu5Ac + GM1 <=> H2O + GD1a  (cytosol)
   Genes: 1590_._213_._peg_._2027

174. rxn03185 (rxn03185_c), EC 2.4.99.8
   CMP-N-acetylneuraminate + GD1a <=> CMP + H+ + GT1b  (cytosol)
   Genes: 1590_._213_._peg_._236

175. rxn06759 (rxn06759_c), EC 2.4.99.8
   CMP-N-acetylneuraminate + GM1 <=> CMP + H+ + GD1b  (cytosol)
   Genes: 1590_._213_._peg_._236

176. ATP:nucleoside-phosphate phosphotransferase (rxn05814_c), EC 2.7.4.4
   ATP + Nucleoside phosphate <=> ADP + NDP  (cytosol)
   Genes: 1590_._213_._peg_._245

177. myristoyl-lipoteichoic acid synthesis (n=24), unlinked, D-alanine substituted (rxn10317_c)
   24 ATP + 24 D-Alanine + Myristoyllipoteichoic acid (n=24), linked, unsubstituted => 24 PPi + 24 AMP + 50 H+ + Myristoyllipoteichoic acid (n=24), linked, D-alanine substituted  (cytosol)
   Genes: 1590_._213_._peg_._2660

178. L-Serine hydro-lyase (adding homocysteine) (rxn00953_c), EC 4.2.1.22
   L-Serine + Homocysteine <=> H2O + Cystathionine  (cytosol)
   Genes: 1590_._213_._peg_._2324 or 1590_._213_._peg_._2324

179. CDP-diacylglycerol synthetase (n-C14:1) (rxn08308_c), EC 2.7.7.41
   CTP + 1,2-ditetradec-7-enoyl-sn-glycerol 3-phosphate <=> PPi + H+ + CDP-1,2-ditetradec-7-enoylglycerol  (cytosol)
   Genes: 1590_._213_._peg_._2690

180. NADH dehydrogenase (menaquinone-8 & 0 protons) (rxn08971_c), EC 1.6.5.3
   NADH + H+ + Menaquinone 8 => NAD + Menaquinol 8  (cytosol)
   Genes: 1590_._213_._peg_._2856

181. quinone reductase (rxn08976_c), EC 1.6.5.2, 1.6.5.3
   NADH + H+ + 2-Demethylmenaquinone 8 => NAD + 2-Demethylmenaquinol 8  (cytosol)
   Genes: 1590_._213_._peg_._2856

182. rxn02687 (rxn02687_c), EC 1.1.1.379, 1.2.1.-
   NAD + (R)-Mandelate <=> NADH + H+ + Benzoylformate  (cytosol)
   Genes: 1590_._213_._peg_._1101

183. ATP:sedoheptulose 1-phosphotransferase (rxn02703_c), EC 2.7.1.3
   ATP + Volemulose <=> ADP + Sedoheptulose 1-phosphate  (cytosol)
   Genes: 1590_._213_._peg_._1418

184. reduced-riboflavin:NAD+ oxidoreductase (rxn08521_c), EC 1.5.1.30, 1.5.1.41
   NADH + 2 H+ + Riboflavin <=> NAD + Reduced riboflavin  (cytosol)
   Genes: 1590_._213_._peg_._233

185. 2-Acetolactate carboxy-lyase (rxn02113_c), EC 4.1.1.5
   H+ + ALCTT => CO2 + ACTN  (cytosol)
   Genes: 1590_._213_._peg_._2670

186. NAD kinase (dTTP) (rxn10060_c), EC 2.7.1.23
   NAD + TTP <=> NADP + H+ + dTDP  (cytosol)
   Genes: 1590_._213_._peg_._2838

187. methionyl aminopeptidase (rxn12638_c)
   H2O + gly-pro-L => Glycine + L-Proline  (cytosol)
   Genes: 1590_._213_._peg_._2325 or 1590_._213_._peg_._229

188. isotetradecanoyl-phosphatidate cytidylyltransferase (rxn10222_c), EC 2.7.7.41
   CTP + 1,2-diisotetradecanoyl-sn-glycerol 3-phosphate <=> PPi + H+ + CDP-1,2-diisotetradecanoylglycerol  (cytosol)
   Genes: 1590_._213_._peg_._2690

189. lactate oxidation (rxn08792_c), EC 1.1.2.3
   L-Lactate + Ubiquinone-8 => Pyruvate + Ubiquinol-8  (cytosol)
   Genes: 1590_._213_._peg_._1217 or 1590_._213_._peg_._1572 or 1590_._213_._peg_._1728 or 1590_._213_._peg_._2895 or 1590_._213_._peg_._3023

190. 2-Acetolactate pyruvate-lyase (carboxylating) (rxn02185_c), EC 2.2.1.6
   TPP + ALCTT <=> Pyruvate + 2-Hydroxyethyl-ThPP  (cytosol)
   Genes: 1590_._213_._peg_._1495

191. Biuret amidohydrolase (rxn03848_c), EC 3.5.1.84
   H2O + H+ + Biuret <=> CO2 + NH3 + Urea  (cytosol)
   Genes: 1590_._213_._peg_._2446 or 1590_._213_._peg_._2786

192. D-ribose aldose-ketose-isomerase (rxn00798_c), EC 5.3.1.20
   D-Ribose <=> D-Ribulose  (cytosol)
   Genes: 1590_._213_._peg_._282

193. isopentadecanoyl-lipoteichoic acid synthesis (n=24), unlinked, D-alanine substituted (rxn10322_c)
   24 ATP + 24 D-Alanine + Isopentadecanoyllipoteichoic acid (n=24), linked, unsubstituted => 24 PPi + 24 AMP + 48 H+ + Isopentadecanoyllipoteichoic acid (n=24), linked, D-alanine substituted  (cytosol)
   Genes: 1590_._213_._peg_._2660

194. 14-methyl-trans-pentadec-2-enoyl-ACP:NAD+ oxidoreductase (A-specific) (rxn05450_c), EC 1.3.1.0
   NADH + H+ + 14-methyl-trans-pentadec-2-enoyl-ACP => NAD + 14-methyl-pentadecanoyl-ACP  (cytosol)
   Genes: 1590_._213_._peg_._306

195. Undecaprenyl-diphospho-N-acetylmuramoyl-(N-acetylglucosamine)- (rxn03406_c), EC 6.3.1.2
   ATP + NH3 + Undecaprenyl-diphospho-N-acetylmuramoyl-(N-acetylglucosamine)-L-alanyl-D-glutamyl-L-lysyl-D-alanyl-D-alanine => ADP + Phosphate + H+ + Undecaprenyl-diphospho-N-acetylmuramoyl-(N-acetylglucosamine)-L-alanyl-D-glutaminyl-L-lysyl-D-alanyl-D-alanine  (cytosol)
   Genes: 1590_._213_._peg_._217

196. 10-methyl-trans-undec-2-enoyl-ACP:NAD+ oxidoreductase (A-specific) (rxn05448_c), EC 1.3.1.0
   NADH + H+ + 10-methyl-trans-undec-2-enoyl-ACP => NAD + 10-methyl-undecanoyl-ACP  (cytosol)
   Genes: 1590_._213_._peg_._306

197. 10-methyl-undecanoyl-ACP:malonyl-[acyl-carrier-protein] C-acyltransferase (decarboxylating) (rxn05425_c), EC 2.3.1.0
   Malonyl-acyl-carrierprotein- + 10-methyl-undecanoyl-ACP => CO2 + ACP + 12-methyl-3-oxo-tridecanoyl-ACP  (cytosol)
   Genes: (1590_._213_._peg_._296 or 1590_._213_._peg_._3123) and 1590_._213_._peg_._300

198. 6-methyl-trans-hept-2-enoyl-ACP:NAD+ oxidoreductase (A-specific) (rxn05446_c), EC 1.3.1.0
   NADH + H+ + 6-methyl-trans-hept-2-enoyl-ACP => NAD + 6-methyl-heptanoyl-ACP  (cytosol)
   Genes: 1590_._213_._peg_._306

199. 6-methyl-heptanoyl-ACP:malonyl-[acyl-carrier-protein] C-acyltransferase (decarboxylating) (rxn05417_c), EC 2.3.1.0
   Malonyl-acyl-carrierprotein- + 6-methyl-heptanoyl-ACP => CO2 + ACP + 8-methyl-3-oxo-nonanoyl-ACP  (cytosol)
   Genes: (1590_._213_._peg_._296 or 1590_._213_._peg_._3123) and 1590_._213_._peg_._300

200. guanylate kinase (GMP:dATP) (rxn09562_c)
   H+ + dATP + GMP <=> GDP + dADP  (cytosol)
   Genes: 1590_._213_._peg_._245

201. rxn03282 (rxn03282_c), EC 1.1.1.1
   NAD + 5beta-Cholestane-3alpha,7alpha,26-triol <=> NADH + H+ + 3alpha,7alpha-Dihydroxy-5beta-cholestan-26-al  (cytosol)
   Genes: 1590_._213_._peg_._2058 or 1590_._213_._peg_._2399 or 1590_._213_._peg_._2534 or 1590_._213_._peg_._2870 or 1590_._213_._peg_._291

202. Isomaltose 6-alpha-D-glucanohydrolase (rxn01259_c), EC 3.2.1.10
   H2O + Brachiose => 2 D-Glucose  (cytosol)
   Genes: 1590_._213_._peg_._2025 or 1590_._213_._peg_._2258 or 1590_._213_._peg_._2273 or 1590_._213_._peg_._2276

203. RNA transcription (rxn13784_c)
   => RNA transcription  (cytosol)
   Genes: 1590_._213_._peg_._1506 and 1590_._213_._peg_._1507 and 1590_._213_._peg_._1539 and 1590_._213_._peg_._2080 and 1590_._213_._peg_._2142 and 1590_._213_._peg_._2143 and 1590_._213_._peg_._262 and 1590_._213_._peg_._2629 and 1590_._213_._peg_._2683

204. farnesyl-diphosphate:farnesyl-diphosphate farnesyltransferase (4,4'-diapophytoene forming) (rxn11684_c), EC 2.5.1.96
   2 PPi + 2 H+ + Dehydrosqualene => 2 Farnesyldiphosphate  (cytosol)
   Genes: 1590_._213_._peg_._628

205. N-Methylhexanamide amidohydrolase (rxn02584_c), EC 3.5.1.39
   H2O + N-Methylhexanamide <=> Methanamine + Hexanoate  (cytosol)
   Genes: 1590_._213_._peg_._1257

206. CDP-diacylglycerol synthetase (n-C12:0) (rxn08306_c), EC 2.7.7.41
   CTP + 1,2-didodecanoyl-sn-glycerol 3-phosphate <=> PPi + H+ + CDP-1,2-didodecanoylglycerol  (cytosol)
   Genes: 1590_._213_._peg_._2690

207. alpha-D-Hexose 1-phosphate 1,6-phosphomutase (rxn02379_c), EC 5.4.2.2
   alpha-D-Hexose 1-phosphate <=> alpha-D-Hexose 6-phosphate  (cytosol)
   Genes: 1590_._213_._peg_._2114 or 1590_._213_._peg_._2165

208. Acetyl-CoA:maltose O-acetyltransferase (rxn01133_c), EC 2.3.1.79
   Acetyl-CoA + Maltose => CoA + Acetyl-maltose  (cytosol)
   Genes: 1590_._213_._peg_._1965

209. isotetradecanoyl-lipoteichoic acid synthesis (n=24), unlinked, D-alanine substituted (rxn10321_c)
   24 ATP + 24 D-Alanine + Isotetradecanoyllipoteichoic acid (n=24), linked, unsubstituted => 24 PPi + 24 AMP + 48 H+ + Isotetradecanoyllipoteichoic acid (n=24), linked, D-alanine substituted  (cytosol)
   Genes: 1590_._213_._peg_._2660

210. aminopeptidase (rxn12643_c), EC 3.4.13.18
   H2O + Ala-Leu => L-Alanine + L-Leucine  (cytosol)
   Genes: 1590_._213_._peg_._2325 or 1590_._213_._peg_._229

211. Secondary_alcohol:NAD+ oxidoreductase (rxn05872_c), EC 1.1.1.1
   NAD + Secondary alcohol <=> NADH + H+ + Ketone  (cytosol)
   Genes: 1590_._213_._peg_._2058 or 1590_._213_._peg_._2399 or 1590_._213_._peg_._2534 or 1590_._213_._peg_._2870 or 1590_._213_._peg_._291

212. myristoyl-lipoteichoic acid synthesis (n=24), linked, glucose substituted (rxn10299_c), EC 2.4.1.52
   24 UDP-glucose + Myristoyllipoteichoic acid (n=24), linked, unsubstituted <=> 24 UDP + Myristoyllipoteichoic acid (n=24), linked, glucose substituted  (cytosol)
   Genes: 1590_._213_._peg_._757 or 1590_._213_._peg_._758 or 1590_._213_._peg_._759 or 1590_._213_._peg_._760 or 1590_._213_._peg_._766

213. Protein biosynthesis (rxn13782_c)
   => Protein biosynthesis  (cytosol)
   Genes: (1590_._213_._peg_._1453 or 1590_._213_._peg_._358) and (1590_._213_._peg_._1501 or 1590_._213_._peg_._2992) and (1590_._213_._peg_._206 or 1590_._213_._peg_._3147) and 1590_._213_._peg_._1232 and 1590_._213_._peg_._1240 and 1590_._213_._peg_._1277 and 1590_._213_._peg_._1509 and 1590_._213_._peg_._1510 and 1590_._213_._peg_._1514 and 1590_._213_._peg_._1515 and 1590_._213_._peg_._1516 and 1590_._213_._peg_._1517 and 1590_._213_._peg_._1518 and 1590_._213_._peg_._1519 and 1590_._213_._peg_._1520 and 1590_._213_._peg_._1521 and 1590_._213_._peg_._1522 and 1590_._213_._peg_._1523 and 1590_._213_._peg_._1524 and 1590_._213_._peg_._1525 and 1590_._213_._peg_._1526 and 1590_._213_._peg_._1527 and 1590_._213_._peg_._1528 and 1590_._213_._peg_._1529 and 1590_._213_._peg_._1530 and 1590_._213_._peg_._1531 and 1590_._213_._peg_._1532 and 1590_._213_._peg_._1533 and 1590_._213_._peg_._1537 and 1590_._213_._peg_._1538 and 1590_._213_._peg_._1540 and 1590_._213_._peg_._1552 and 1590_._213_._peg_._1553 and 1590_._213_._peg_._157 and 1590_._213_._peg_._159 and 1590_._213_._peg_._160 and 1590_._213_._peg_._1608 and 1590_._213_._peg_._1609 and 1590_._213_._peg_._1610 and 1590_._213_._peg_._196 and 1590_._213_._peg_._197 and 1590_._213_._peg_._2087 and 1590_._213_._peg_._2089 and 1590_._213_._peg_._2091 and 1590_._213_._peg_._226 and 1590_._213_._peg_._228 and 1590_._213_._peg_._249 and 1590_._213_._peg_._256 and 1590_._213_._peg_._2631 and 1590_._213_._peg_._2632 and 1590_._213_._peg_._2639 and 1590_._213_._peg_._2646 and 1590_._213_._peg_._2647 and 1590_._213_._peg_._267 and 1590_._213_._peg_._2695 and 1590_._213_._peg_._271 and 1590_._213_._peg_._2761 and 1590_._213_._peg_._2762 and 1590_._213_._peg_._2809 and 1590_._213_._peg_._2832 and 1590_._213_._peg_._2949 and 1590_._213_._peg_._2966 and 1590_._213_._peg_._3000 and 1590_._213_._peg_._3030 and 1590_._213_._peg_._3035 and 1590_._213_._peg_._3140 and 1590_._213_._peg_._3141 and 1590_._213_._peg_._3152 and 1590_._213_._peg_._3153 and 1590_._213_._peg_._49 and 1590_._213_._peg_._753 and 1590_._213_._peg_._842

214. CDP-diacylglycerol synthetase (n-C16:1) (rxn08310_c), EC 2.7.7.41
   CTP + 1,2-dihexadec-9-enoyl-sn-glycerol 3-phosphate <=> PPi + H+ + CDP-1,2-dihexadec-9-enoylglycerol  (cytosol)
   Genes: 1590_._213_._peg_._2690

215. anteisopentadecanoyl-phosphatidate cytidylyltransferase (rxn10224_c), EC 2.7.7.41
   CTP + 1,2-dianteisopentadecanoyl-sn-glycerol 3-phosphate <=> PPi + H+ + CDP-1,2-dianteisopentadecanoylglycerol  (cytosol)
   Genes: 1590_._213_._peg_._2690

216. palmitoyl-lipoteichoic acid synthesis (n=24), unlinked, D-alanine substituted (rxn10316_c)
   24 ATP + 24 D-Alanine + Palmitoyllipoteichoic acid (n=24), linked, unsubstituted => 24 PPi + 24 AMP + 48 H+ + Palmitoyllipoteichoic acid (n=24), linked, D-alanine substituted  (cytosol)
   Genes: 1590_._213_._peg_._2660

217. isohexadecanoyl-lipoteichoic acid synthesis (n=24), unlinked, D-alanine substituted (rxn10324_c)
   24 ATP + 24 D-Alanine + Isohexadecanoyllipoteichoic acid (n=24), linked, unsubstituted => 24 PPi + 24 AMP + 48 H+ + Isohexadecanoyllipoteichoic acid (n=24), linked, D-alanine substituted  (cytosol)
   Genes: 1590_._213_._peg_._2660

218. Maltodextrin glucosidase (dextrin) (rxn09989_c)
   5 H2O + Dextrin => 6 D-Glucose  (cytosol)
   Genes: 1590_._213_._peg_._2025 or 1590_._213_._peg_._2258 or 1590_._213_._peg_._2273 or 1590_._213_._peg_._2276

219. anteisopentadecanoyl-lipoteichoic acid synthesis (n=24), linked, glucose substituted (rxn10305_c), EC 2.4.1.52
   24 UDP-glucose + Anteisopentadecanoyllipoteichoic acid (n=24), linked, unsubstituted <=> 24 UDP + Anteisopentadecanoyllipoteichoic acid (n=24), linked, glucose substituted  (cytosol)
   Genes: 1590_._213_._peg_._757 or 1590_._213_._peg_._758 or 1590_._213_._peg_._759 or 1590_._213_._peg_._760 or 1590_._213_._peg_._766

220. UDPglucosamine 4-epimerase (rxn02737_c), EC 5.1.3.16
   UDP-glucosamine <=> UDP-galactosamine  (cytosol)
   Genes: 1590_._213_._peg_._1899 or 1590_._213_._peg_._2742 or 1590_._213_._peg_._3180

221. Arbutin 6-phosphate glucohydrolase (rxn08025_c), EC 3.2.1.86
   H2O + Arbutin-6P <=> D-glucose-6-phosphate + Quinol  (cytosol)
   Genes: 1590_._213_._peg_._1414 or 1590_._213_._peg_._1928 or 1590_._213_._peg_._1940 or 1590_._213_._peg_._1941 or 1590_._213_._peg_._2510 or 1590_._213_._peg_._2955 or 1590_._213_._peg_._58 or 1590_._213_._peg_._874 or 1590_._213_._peg_._927 or 1590_._213_._peg_._928

222. trehalose 6-phosphate:phosphate b-D-glucosyltransferase (rxn04020_c), EC 2.4.1.216
   Phosphate + Trehalose 6-phosphate <=> D-glucose-6-phosphate + beta-D-Glucose 1-phosphate  (cytosol)
   Genes: 1590_._213_._peg_._2115

223. 6-phospho-beta-glucosidase (rxn09992_c)
   H2O + Salicin-6P => D-glucose-6-phosphate + Saligenin  (cytosol)
   Genes: 1590_._213_._peg_._1414 or 1590_._213_._peg_._1928 or 1590_._213_._peg_._1940 or 1590_._213_._peg_._1941 or 1590_._213_._peg_._2510 or 1590_._213_._peg_._2955 or 1590_._213_._peg_._58 or 1590_._213_._peg_._874 or 1590_._213_._peg_._927 or 1590_._213_._peg_._928

224. citrate oxaloacetate-lyase (forming acetate from the pro-S carboxymethyl group of citrate) (rxn00265_c), EC 4.1.3.6
   Citrate <=> Acetate + Oxaloacetate  (cytosol)
   Genes: 1590_._213_._peg_._1578 or 1590_._213_._peg_._1579 or 1590_._213_._peg_._1577

225. ATP:erythritol 4-phosphotransferase (rxn01754_c), EC 2.7.1.27
   ATP + Phycite <=> ADP + D-Erythritol 4-phosphate  (cytosol)
   Genes: 1590_._213_._peg_._1351 or 1590_._213_._peg_._2913

226. 3-Oxooctodecanoyl-ACP:malonyl-[acyl-carrier-protein] C-acyltransferase (decarboxylating) (rxn05460_c), EC 2.3.1.0
   hexadecanoyl-acp + Malonyl-acyl-carrierprotein- => CO2 + ACP + 3-Oxooctodecanoyl-ACP  (cytosol)
   Genes: (1590_._213_._peg_._296 or 1590_._213_._peg_._3123) and 1590_._213_._peg_._300

227. rxn04132 (rxn04132_c)
   H2O + 5-Hydroxyisourate => CO2 + H+ + (R)-Allantoin  (cytosol)

228. L-Lactate dehydrogenase (menaquinone) (rxn08793_c), EC 1.1.2.3
   L-Lactate + Menaquinone 8 => Pyruvate + Menaquinol 8  (cytosol)
   Genes: 1590_._213_._peg_._1217 or 1590_._213_._peg_._1572 or 1590_._213_._peg_._1728 or 1590_._213_._peg_._2895 or 1590_._213_._peg_._3023

229. anteisopentadecanoyl-lipoteichoic acid synthesis (n=24), unlinked, D-alanine substituted (rxn10323_c)
   24 ATP + 24 D-Alanine + Anteisopentadecanoyllipoteichoic acid (n=24), linked, unsubstituted => 24 PPi + 24 AMP + 47 H+ + Anteisopentadecanoyllipoteichoic acid (n=24), linked, D-alanine substituted  (cytosol)
   Genes: 1590_._213_._peg_._2660

230. Se-Adenosylselenohomocysteine hydrolase (rxn03378_c), EC 3.3.1.1
   H2O + Se-Adenosylselenohomocysteine <=> Adenosine + Selenohomocysteine  (cytosol)
   Genes: 1590_._213_._peg_._285

231. L-Serine hydro-lyase (adding homocysteine) (rxn03380_c), EC 4.2.1.22
   L-Serine + Selenohomocysteine <=> H2O + Selenocystathionine  (cytosol)
   Genes: 1590_._213_._peg_._2324

232. ATP:protein-L-histidine N(pi)-phosphotransferase (rxn06197_c), EC 2.7.13.1
   ATP + Protein histidine <=> ADP + H+ + Protein N-pros-phosphohistidine  (cytosol)
   Genes: 1590_._213_._peg_._1309 or 1590_._213_._peg_._2292 or 1590_._213_._peg_._2853

233. isotetradecanoyl-lipoteichoic acid synthesis (n=24), linked, glucose substituted (rxn10303_c), EC 2.4.1.52
   24 UDP-glucose + Isotetradecanoyllipoteichoic acid (n=24), linked, unsubstituted <=> 24 UDP + Isotetradecanoyllipoteichoic acid (n=24), linked, glucose substituted  (cytosol)
   Genes: 1590_._213_._peg_._757 or 1590_._213_._peg_._758 or 1590_._213_._peg_._759 or 1590_._213_._peg_._760 or 1590_._213_._peg_._766

234. CDP-diacylglycerol synthetase (n-C18:1) (rxn08312_c), EC 2.7.7.41
   CTP + 1,2-dioctadec-11-enoyl-sn-glycerol 3-phosphate <=> PPi + H+ + CDP-1,2-dioctadec-11-enoylglycerol  (cytosol)
   Genes: 1590_._213_._peg_._2690

235. rxn06750 (rxn06750_c), EC 2.4.99.8
   CMP-N-acetylneuraminate + GM2 <=> CMP + H+ + GD2  (cytosol)
   Genes: 1590_._213_._peg_._236

236. CDP-diacylglycerol synthetase (n-C16:0) (rxn08309_c), EC 2.7.7.41
   CTP + 1,2-dihexadecanoyl-sn-glycerol 3-phosphate <=> PPi + H+ + CDP-1,2-dihexadecanoylglycerol  (cytosol)
   Genes: 1590_._213_._peg_._2690

237. PPTT (rxn03892_c), EC 2.5.1.-, 2.5.1.33
   Isopentenyldiphosphate + pendp => PPi + H+ + all-trans-Hexaprenyl diphosphate  (cytosol)
   Genes: (1590_._213_._peg_._1541 or 1590_._213_._peg_._1598) or 1590_._213_._peg_._1542

238. trans-hexaprenyltranstransferase (rxn03891_c), EC 2.5.1.-, 2.5.1.30
   Isopentenyldiphosphate + all-trans-Hexaprenyl diphosphate => PPi + H+ + all-trans-Heptaprenyl diphosphate  (cytosol)
   Genes: (1590_._213_._peg_._1541 or 1590_._213_._peg_._1598) and 1590_._213_._peg_._1542

239. rxn12008 (rxn12008_c), EC 2.5.1.-
   Isopentenyldiphosphate + all-trans-Heptaprenyl diphosphate => PPi + H+ + Farnesylfarnesylgeraniol  (cytosol)

240. 4-methyl-trans-pent-2-enoyl-ACP:NAD+ oxidoreductase (A-specific) (rxn05445_c), EC 1.3.1.0
   NADH + H+ + 4-methyl-trans-pent-2-enoyl-ACP => NAD + 4-methyl-pentanoyl-ACP  (cytosol)
   Genes: 1590_._213_._peg_._306

241. 4-methyl-pentanoyl-ACP:malonyl-[acyl-carrier-protein] C-acyltransferase (decarboxylating) (rxn05413_c), EC 2.3.1.0
   Malonyl-acyl-carrierprotein- + 4-methyl-pentanoyl-ACP => CO2 + ACP + 6-methyl-3-oxo-heptanoyl-ACP  (cytosol)
   Genes: (1590_._213_._peg_._296 or 1590_._213_._peg_._3123) and 1590_._213_._peg_._300

242. 12-methyl-trans-tridec-2-enoyl-ACP:NAD+ oxidoreductase (A-specific) (rxn05449_c), EC 1.3.1.0
   NADH + H+ + 12-methyl-trans-tridec-2-enoyl-ACP => NAD + 12-methyl-tridecanoyl-ACP  (cytosol)
   Genes: 1590_._213_._peg_._306

243. 12-methyl-tridecanoyl-ACP:malonyl-[acyl-carrier-protein] C-acyltransferase (decarboxylating) (rxn05429_c), EC 2.3.1.0
   Malonyl-acyl-carrierprotein- + 12-methyl-tridecanoyl-ACP => CO2 + ACP + 14-methyl-3-oxo-pentadecanoyl-ACP  (cytosol)
   Genes: (1590_._213_._peg_._296 or 1590_._213_._peg_._3123) and 1590_._213_._peg_._300

244. [Protein]-L-serine epimerase (rxn06870_c), EC 5.1.1.16
   Protein serine <=> [Protein]-D-serine  (cytosol)
   Genes: 1590_._213_._peg_._1285

245. ADP:D-ribose-5-phosphate adenylyltransferase (rxn00773_c), EC 2.7.7.35
   ADP + ribose-5-phosphate <=> Phosphate + ADPribose  (cytosol)
   Genes: 1590_._213_._peg_._1730

246. CMP-N-acetylneuraminate:alpha-N-acetylneuraminyl-2,3-beta-D-galactoside alpha-2,8-N-acetylneuraminyltransferase (rxn06728_c), EC 2.4.99.8
   CMP-N-acetylneuraminate + alpha-N-Acetylneuraminyl-2,3-beta-D-galactosyl-R <=> CMP + H+ + alpha-N-Acetylneuraminyl-2,8-alpha-N-acetylneuraminyl-2,3-beta-D- galactosyl-R  (cytosol)
   Genes: 1590_._213_._peg_._236

247. isohexadecanoyl-lipoteichoic acid synthesis (n=24), linked, glucose substituted (rxn10306_c), EC 2.4.1.52
   24 UDP-glucose + Isohexadecanoyllipoteichoic acid (n=24), linked, unsubstituted <=> 24 UDP + Isohexadecanoyllipoteichoic acid (n=24), linked, glucose substituted  (cytosol)
   Genes: 1590_._213_._peg_._757 or 1590_._213_._peg_._758 or 1590_._213_._peg_._759 or 1590_._213_._peg_._760 or 1590_._213_._peg_._766

248. Lysolecithin 2,3-acylmutase (rxn02391_c), EC 5.4.1.1
   3-Lysolecithin <=> 2-Lysolecithin  (cytosol)
   Genes: 1590_._213_._peg_._880

249. ADP:alpha-D-aldose-1-phosphate adenylyltransferase (rxn06322_c), EC 2.7.7.36
   ADP + beta-L-Aldose 1-phosphate <=> Phosphate + H+ + ADP-aldose  (cytosol)
   Genes: 1590_._213_._peg_._41

250. isopentadecanoyl-phosphatidate cytidylyltransferase (rxn10223_c), EC 2.7.7.41
   CTP + 1,2-diisopentadecanoyl-sn-glycerol 3-phosphate <=> PPi + H+ + CDP-1,2-diisopentadecanoylglycerol  (cytosol)
   Genes: 1590_._213_._peg_._2690

251. Dihydrolipoamide:NAD+ oxidoreductase (rxn01241_c), EC 1.8.1.4
   NAD + Dihydrolipoamide <=> NADH + H+ + Lipoamide  (cytosol)
   Genes: 1590_._213_._peg_._2782

252. 6-phospho-beta-D-glucosyl-(1->4)-D-glucose 6-phosphoglucohydrolase (rxn00608_c), EC 3.2.1.86
   H2O + cellobiose 6-phoshate => D-Glucose + D-glucose-6-phosphate  (cytosol)
   Genes: (1590_._213_._peg_._1414 or 1590_._213_._peg_._1928 or 1590_._213_._peg_._1940 or 1590_._213_._peg_._1941 or 1590_._213_._peg_._2510 or 1590_._213_._peg_._2955 or 1590_._213_._peg_._58 or 1590_._213_._peg_._874 or 1590_._213_._peg_._927 or 1590_._213_._peg_._928) or (1590_._213_._peg_._1414 or 1590_._213_._peg_._1928 or 1590_._213_._peg_._1940 or 1590_._213_._peg_._1941 or 1590_._213_._peg_._2510 or 1590_._213_._peg_._2955 or 1590_._213_._peg_._58 or 1590_._213_._peg_._874 or 1590_._213_._peg_._927 or 1590_._213_._peg_._928)

253. 8-methyl-trans-non-2-enoyl-ACP:NAD+ oxidoreductase (A-specific) (rxn05447_c), EC 1.3.1.0
   NADH + H+ + 8-methyl-trans-non-2-enoyl-ACP => NAD + 8-methyl-nonanoyl-ACP  (cytosol)
   Genes: 1590_._213_._peg_._306

254. 8-methyl-nonanoyl-ACP:malonyl-[acyl-carrier-protein] C-acyltransferase (decarboxylating) (rxn05421_c), EC 2.3.1.0
   Malonyl-acyl-carrierprotein- + 8-methyl-nonanoyl-ACP => CO2 + ACP + 10-methyl-3-oxo-undecanoyl-ACP  (cytosol)
   Genes: (1590_._213_._peg_._296 or 1590_._213_._peg_._3123) and 1590_._213_._peg_._300

255. Undecaprenyl-diphospho-N-acetylmuramoyl-(N-acetylglucosamine)- (rxn03409_c), EC 6.3.1.2
   ATP + NH3 + Undecaprenyl-diphospho-N-acetylmuramoyl--N-acetylglucosamine-L-ala-D-glu-meso-2-6-diaminopimeloyl-D-ala-D-ala => ADP + Phosphate + H+ + Undecaprenyl-diphospho-N-acetylmuramoyl-(N-acetylglucosamine)-L-alanyl-D-glutaminyl-meso-2,6-diaminopimeloyl-D-alanyl-D-alanine  (cytosol)
   Genes: 1590_._213_._peg_._217

256. adenylate kinase (Inorganic triphosphate) (rxn10052_c)
   AMP + Triphosphate <=> ADP + PPi  (cytosol)
   Genes: 1590_._213_._peg_._1535

257. rxn04133 (rxn04133_c)
   H2O + 5-Hydroxyisourate => CO2 + H+ + Allantoin  (cytosol)

258. Acetamide amidohydrolase (rxn00231_c), EC 3.5.1.4
   H2O + Acetamide => NH3 + Acetate  (cytosol)
   Genes: 1590_._213_._peg_._2948

259. hydrogen peroxide reductase (thioredoxin) (rxn09296_c), EC 1.11.1.-
   H2O2 + trdrd => 2 H2O + trdox  (cytosol)
   Genes: Thioredoxin or Thioredoxin or Thioredoxin

260. trans-Octodec-2-enoyl-ACP:NAD+ oxidoreductase (A-specific) (rxn05464_c), EC 1.3.1.0
   NADH + H+ + trans-Octodec-2-enoyl-ACP => NAD + Octodecanoyl-ACP  (cytosol)
   Genes: 1590_._213_._peg_._306

261. CDP-diacylglycerol synthetase (n-C14:0) (rxn08307_c), EC 2.7.7.41
   CTP + 1,2-ditetradecanoyl-sn-glycerol 3-phosphate <=> PPi + H+ + CDP-1,2-ditetradecanoylglycerol  (cytosol)
   Genes: 1590_._213_._peg_._2690

262. 2-dehydropantoate formaldehyde-lyase (3-methyl-2-oxobutanoate-forming) (rxn00905_c), EC 2.1.2.11, 4.1.2.12
   2-Dehydropantoate <=> Formaldehyde + 3-Methyl-2-oxobutanoate  (cytosol)
   Genes: 1590_._213_._peg_._980

263. formaldehyde:NAD+ oxidoreductase (mycothiol-formylating) (rxn03618_c), EC 1.2.1.-, 1.2.1.66
   NAD + Formaldehyde + Mycothiol <=> NADH + H+ + S-Formylmycothiol  (cytosol)
   Genes: 1590_._213_._peg_._1101

264. rxn11584 (rxn11584_c), EC 3.1.8.1
   H2O + Aryl dialkyl phosphate <=> H+ + Phenol + Dialkyl phosphate  (cytosol)
   Genes: 1590_._213_._peg_._3182

265. 2-octaprenylphenol hydroxylase (rxn12225_c)
   O2 + 2 2-Octaprenylphenol => 2 2-Octaprenyl-6-hydroxyphenol  (cytosol)

266. 2-octaprenyl-6-methoxyphenol hydroxylase (rxn12224_c)
   O2 + 2-Octaprenyl-6-methoxyphenol => H2O + 2-Octaprenyl-6-methoxy-1,4-benzoquinone  (cytosol)

267. CDP-glycerol:poly(glycerophosphate) glycerophosphotransferase (rxn10192_c), EC 2.7.8.12
   45 CDPglycerol + N-Acetyl-beta-D-mannosaminyl-1,4-N-acetyl-D- glucosaminyldiphosphoundecaprenol => 45 CMP + 45 H+ + Prenol-45n teichoic acid  (cytosol)

268. Poly(glycerol-phosphate) alpha-glucosyltransferase (rxn10193_c), EC 2.4.1.52
   45 UDP-glucose + Prenol-45n teichoic acid <=> 45 UDP + Prenol-45n teichoic acid-glucose substituted  (cytosol)
   Genes: 1590_._213_._peg_._757 or 1590_._213_._peg_._758 or 1590_._213_._peg_._759 or 1590_._213_._peg_._760 or 1590_._213_._peg_._766

269. D-alanine-poly(phosphoribitol) ligase (rxn10191_c), EC 6.1.1.13
   45 ATP + 45 D-Alanine + Prenol-45n teichoic acid => 45 PPi + 45 AMP + 90 H+ + Prenol-45n teichoic acid-alanine substituted  (cytosol)
   Genes: 1590_._213_._peg_._2660 and 1590_._213_._peg_._2662 and 1590_._213_._peg_._2663

270. Lysophospholipase L1 (2-acylglycerophosphoglycerol, n-C18:0) (periplasm) (rxn08815_c), EC 3.1.1.5
   H+ + ocdca + Glycerophosphoglycerol => H2O + 1-Acyl-sn-glycero-3-phosphoglycerol octadecanoyl  (cytosol)

271. Phospholipase A2 (phosphatidylglycerol, n-C18:0) (periplasm) (rxn09163_c), EC 3.1.1.4
   H+ + ocdca + 1-Acyl-sn-glycero-3-phosphoglycerol octadecanoyl => H2O + Phosphatidylglycerol dioctadecanoyl  (cytosol)

272. stearoyl-cardiolipin synthase (rxn10336_c)
   2 Phosphatidylglycerol dioctadecanoyl => Glycerol + Stearoylcardiolipin (B. subtilis)  (cytosol)

273. TECA4S (rxn10197_c)
   H2O + 30 UDP-glucose + 30 UDP-N-acetyl-D-galactosamine => 30 UDP + 30 H+ + 30 UMP + tcam  (cytosol)

274. Adenosine 3',5'-bisphosphate 3'-phosphohydrolase (rxn00137_c), EC 3.1.3.7
   H2O + Adenosine 3-5-bisphosphate => Phosphate + AMP  (cytosol)

275. Lysophospholipase L2 (2-acylglycerophosphoethanolamine, n-C18:0) (rxn08843_c), EC 3.1.1.5
   H+ + Glycerophosphoethanolamine + ocdca => H2O + 2-Acyl-sn-glycero-3-phosphoethanolamine (n-C18:0)  (cytosol)

276. Phospholipase A1 (phosphatidylethanolamine, n-C18:0) (periplasm) (rxn09135_c), EC 3.1.1.32
   H+ + ocdca + 2-Acyl-sn-glycero-3-phosphoethanolamine (n-C18:0) => H2O + phosphatidylethanolamine dioctadecanoyl  (cytosol)

277. Methyltransferase (rxn11944_c), EC 2.1.1.-
   S-Adenosyl-L-methionine + Tetrahydropteroyltri-L-glutamate => S-Adenosyl-homocysteine + H+ + 5-Methyltetrahydropteroyltri-L-glutamate  (cytosol)
   Genes: 1590_._213_._peg_._38 or 1590_._213_._peg_._464

278. S-Adenosyl-L-methionine:unsaturated-phospholipid methyltransferase (methenylating) (rxn06372_c), EC 2.1.1.16
   S-Adenosyl-L-methionine + Phospholipid olefinic fatty acid <=> S-Adenosyl-homocysteine + H+ + Phospholipid methylene fatty acid  (cytosol)
   Genes: 1590_._213_._peg_._1856

279. S-adenosylmethione:2-demthylmenaquinone methyltransferase (menaquinone 7) (rxn13661_c)
   S-Adenosyl-homocysteine + H+ + Menaquinone 7 => S-Adenosyl-L-methionine + 2dmmq7  (cytosol)

280. 1,4-dihydroxy-2-naphthoate octaprenyltransferase (rxn05267_c)
   NADH + CO2 + PPi + H+ + 2dmmq7 => NAD + 1-4-Dihydroxy-2-naphthoate + all-trans-Heptaprenyl diphosphate  (cytosol)

281. ADP:alpha-D-aldose-1-phosphate adenylyltransferase (rxn12158_c), EC 2.7.7.36
   ADP + Glucose-1-phosphate <=> Phosphate + ADPglucose  (cytosol)
   Genes: 1590_._213_._peg_._41

282. glycogen synthase (ADPGlc) (rxn08615_c), EC 2.4.1.21
   ADPglucose + glycogen(n-1) <=> ADP + Glycogen  (cytosol)
   Genes: 1590_._213_._peg_._2109

283. 1,4-alpha-glucan-branching enzyme (rxn05740_c)
   Phosphate + Glycogen <=> Glucose-1-phosphate + glycogen(n-1)  (cytosol)
   Genes: 1590_._213_._peg_._2110

284. biotin-carboxyl-carrier-protein:carbon-dioxide ligase (ADP-forming) (rxn06672_c), EC 6.3.4.14
   ATP + H2CO3 + Holo-[carboxylase] <=> ADP + Phosphate + H+ + Carboxybiotin-carboxyl-carrier protein  (cytosol)
   Genes: (1590_._213_._peg_._1370 or 1590_._213_._peg_._2878) and (1590_._213_._peg_._303 or 1590_._213_._peg_._3125)

285. Acetyl-CoA:carbon-dioxide ligase (ADP-forming) (rxn06673_c), EC 6.4.1.2
   Acetyl-CoA + Carboxybiotin-carboxyl-carrier protein => Malonyl-CoA + Holo-[carboxylase]  (cytosol)
   Genes: (1590_._213_._peg_._304 or 1590_._213_._peg_._3126) and (1590_._213_._peg_._305 or 1590_._213_._peg_._3127)